Glycolysis / Gluconeogenesis in Hoylesella buccalis
Subsystem of 28127.0 (lanl/friendlyNets), a genome-scale metabolic model of Hoylesella buccalis. It holds 9 reactions and 10 genes.
The model file names no subsystems; reactions are grouped by the subsystem or pathway that their identifiers have in BiGG, VMH, KEGG or MetaCyc, so a group may be only a fragment of its pathway.

reaction | equation | compartment | EC | gene rule | PMID
rxn00247_c0: ATP:oxaloacetate carboxy-lyase (transphosphorylating;phosphoenolpyruvate-forming) | Oxaloacetate + ATP → CO2 + Phosphoenolpyruvate + ADP | cytosol | 4.1.1.49 | UEA63844.1 | -
rxn00459_c0: 2-phospho-D-glycerate hydro-lyase (phosphoenolpyruvate-forming) | 2-Phospho-D-glycerate ⇌ H2O + Phosphoenolpyruvate | cytosol | 4.2.1.11 | UEA63631.1 | -
rxn00148_c0: ATP:pyruvate 2-O-phosphotransferase | ATP + Pyruvate → ADP + Phosphoenolpyruvate + H+ | cytosol | 2.7.1.40 | UEA62711.1 | -
rxn00781_c0: D-Glyceraldehyde-3-phosphate:NAD+ oxidoreductase(phosphorylating) | Glyceraldehyde3-phosphate + NAD + Phosphate ⇌ 1,3-Bisphospho-D-glycerate + NADH + H+ | cytosol | 1.2.1.12, 1.2.1.59 | UEA62506.1 | -
rxn01100_c0: ATP:3-phospho-D-glycerate 1-phosphotransferase | 3-Phosphoglycerate + ATP ⇌ ADP + 1,3-Bisphospho-D-glycerate | cytosol | 2.7.2.3 | UEA62757.1 | -
rxn02380_c0: beta-D-Glucose 6-phosphate ketol-isomerase | beta-D-Glucose 6-phosphate ⇌ D-fructose-6-phosphate | cytosol | 5.3.1.9 | UEA63357.1 | -
rxn01106_c0: 2-Phospho-D-glycerate 2,3-phosphomutase | 2-Phospho-D-glycerate ⇌ 3-Phosphoglycerate | cytosol | 5.4.2.1, 5.4.2.11, 5.4.2.12 | UEA63389.1 | -
rxn00704_c0: alpha-D-Glucose 1-phosphate 1,6-phosphomutase | Glucose-1-phosphate ⇌ D-glucose-6-phosphate | cytosol | 5.4.2.2, 5.4.2.5 | UEA62701.1 | -
rxn01171_c0: D-glucose 1-epimerase | D-Glucose ⇌ beta-D-Glucose | cytosol | 5.1.3.3 | UEA62969.1 or UEA64346.1 | -